One subsystem of 119856.8 (emmamglass/Bacterial_Pathogens_GENRE_Database), a genome-scale metabolic model of Francisella tularensis subsp. tularensis: 19 reactions and 3 genes.
The model file names no subsystems; reactions are grouped by the subsystem or pathway that their identifiers have in BiGG, VMH, KEGG or MetaCyc, so a group may be only a fragment of its pathway.
The model names genes by KEGG entries, such as ftd:AS84_1066. These are probably homologs, not this organism's own genes.

reaction | equation | compartment | EC | gene rule | PMID
3-ketoacyl-CoA thiolase | 3-Oxododecanoyl-CoA + CoA <=> Acetyl-CoA + Decanoyl-CoA | cytosol | 2.3.1.16 | ftd:AS84_1066 | -
Acetyl-Coa C-Acyltransferase, Putative / 3-Ketoacyl-Coa Thiolase, Putative | Acetyl-CoA + Butyryl-CoA <=> 3-Oxohexanoyl-CoA + CoA | cytosol | 2.3.1.16, 2.3.1.9 | ftd:AS84_1066 | -
3-Hydroxyacyl-Coa Dehydrogenase (C6:0) | NADH + H+ + 3-Oxohexanoyl-CoA <=> NAD + (S)-Hydroxyhexanoyl-CoA | cytosol | 1.1.1.211, 1.1.1.35 | ftd:AS84_1067 | -
Enoyl-Coa Hydratase (C6:0) | (S)-Hydroxyhexanoyl-CoA <=> H2O + (2E)-Hexenoyl-CoA | cytosol | 4.2.1.-, 4.2.1.17, 4.2.1.74 | dex:HWD60_13890 | -
3-ketoacyl-CoA thiolase | 3-Oxopalmitoyl-CoA + CoA <=> Acetyl-CoA + Myristoyl-CoA | cytosol | 2.3.1.155, 2.3.1.16 | ftd:AS84_1066 | -
Acetyl-Coa C-Acyltransferase, Putative / 3-Ketoacyl-Coa Thiolase, Putative | Acetyl-CoA + Hexanoyl-CoA <=> 3-Oxooctanoyl-CoA + CoA | cytosol | 2.3.1.16 | ftd:AS84_1066 | -
3-Hydroxyacyl-Coa Dehydrogenase (C8:0) | NADH + H+ + 3-Oxooctanoyl-CoA <=> NAD + (S)-Hydroxyoctanoyl-CoA | cytosol | 1.1.1.211, 1.1.1.35 | ftd:AS84_1067 | -
Enoyl-Coa Hydratase (C8:0) | (S)-Hydroxyoctanoyl-CoA <=> H2O + (2E)-Octenoyl-CoA | cytosol | 4.2.1.17, 4.2.1.74 | dex:HWD60_13890 | -
3-ketoacyl-CoA thiolase | 3-Oxotetradecanoyl-CoA + CoA <=> Acetyl-CoA + Lauroyl-CoA | cytosol | 2.3.1.16 | ftd:AS84_1066 | -
3-ketoacyl-CoA thiolase | 3-Oxodecanoyl-CoA + CoA <=> Acetyl-CoA + Octanoyl-CoA | cytosol | 2.3.1.16 | ftd:AS84_1066 | -
(3S)-3-Hydroxyacyl-CoA hydro-lyase | (S)-3-Hydroxyacyl-CoA <=> trans-2-Enoyl-CoA + H2O | cytosol | 4.2.1.-, 4.2.1.134, 4.2.1.17 | dex:HWD60_13890 | -
3-Hydroxyacyl-Coa Dehydrogenase (C16:0) | NADH + H+ + 3-Oxopalmitoyl-CoA <=> NAD + (S)-3-Hydroxyhexadecanoyl-CoA | cytosol | 1.1.1.211, 1.1.1.35 | ftd:AS84_1067 | -
Enoyl-Coa Hydratase (C16:0) | (S)-3-Hydroxyhexadecanoyl-CoA <=> H2O + (2E)-Hexadecenoyl-CoA | cytosol | 4.2.1.17, 4.2.1.74 | dex:HWD60_13890 | -
3-Hydroxyacyl-Coa Dehydrogenase (C10:0) | NADH + H+ + 3-Oxodecanoyl-CoA <=> NAD + (S)-Hydroxydecanoyl-CoA | cytosol | 1.1.1.211, 1.1.1.35 | ftd:AS84_1067 | -
Enoyl-Coa Hydratase (C10:0) | (S)-Hydroxydecanoyl-CoA <=> H2O + (2E)-Decenoyl-CoA | cytosol | 4.2.1.17, 4.2.1.74 | dex:HWD60_13890 | -
3-Hydroxyacyl-Coa Dehydrogenase (C12:0) | NADH + H+ + 3-Oxododecanoyl-CoA <=> NAD + (S)-3-Hydroxydodecanoyl-CoA | cytosol | 1.1.1.211, 1.1.1.35 | ftd:AS84_1067 | -
Enoyl-Coa Hydratase (C12:0) | (S)-3-Hydroxydodecanoyl-CoA <=> H2O + (2E)-Dodecenoyl-CoA | cytosol | 4.2.1.17, 4.2.1.74 | dex:HWD60_13890 | -
3-Hydroxyacyl-Coa Dehydrogenase (C14:0) | NADH + H+ + 3-Oxotetradecanoyl-CoA <=> NAD + (S)-3-Hydroxytetradecanoyl-CoA | cytosol | 1.1.1.211, 1.1.1.35 | ftd:AS84_1067 | -
Enoyl-Coa Hydratase (C14:0) | (S)-3-Hydroxytetradecanoyl-CoA <=> H2O + (2E)-Tetradecenoyl-CoA | cytosol | 4.2.1.17, 4.2.1.74 | dex:HWD60_13890 | -

Genes: ftd:AS84_1066, dex:HWD60_13890, ftd:AS84_1067

Subsystem: Fatty acid elongation